One subsystem of AGORA2 Enterococcus faecalis TX0855, a genome-scale metabolic model of Enterococcus faecalis TX0855, version 2.01: 6 reactions and 8 genes.

reaction | equation | compartment | EC | gene rule | PMID
Alanyl Aminopeptidase (Cys-Gly) | L-cysteinylglycine + H2O -> L-cysteine + Glycine | cytosol | 3.4.11.1, 3.4.11.2, 3.4.11.23, 3.4.13.-, 3.4.13.18 | HMPREF9514_RS09095 or HMPREF9514_RS07165 | -
Gamma-Glutamylcysteine Synthetase | ATP + L-cysteine + L-glutamate -> ADP + gamma-L-Glutamyl-L-cysteine + H+ + phosphate | cytosol | 6.3.2.2 | HMPREF9514_RS18215 | -
Glutathione Synthetase | ATP + gamma-L-Glutamyl-L-cysteine + Glycine -> ADP + Reduced glutathione + H+ + phosphate | cytosol | 6.3.2.3 | HMPREF9514_RS18215 | -
glutathione:NADP+ oxidoreductase (CoA-acylating) | CoA + Reduced glutathione + NADP+ <-> CoA-glutathione + NADPH | cytosol | - | HMPREF9514_RS18125 or WP_002370046.1 | -
glutathione disulfide reductase | 2 Reduced glutathione + NADP+ <-> Oxidized glutathione + H+ + NADPH | cytosol | 1.8.1.7 | HMPREF9514_RS10180 | -
trypanothione:hydroperoxide oxidoreductase | N1,N8-Bis(glutathionyl)spermidine + Hydroperoxide <-> H2O + ROH + Trypanothione disulfide | cytosol | - | WP_002362506.1 or WP_002394733.1 | -

Subsystem: Glutathione metabolism